Lipoic acid metabolism - Mycobacterium tuberculosis H37Ra
KEGG pathway mra00785
Organism: Mycobacterium tuberculosis H37Ra (Prokaryotes > Bacteria > Actinomycetota > Mycobacterium)
The steps and any description are KEGG's general ones. This genome's genes are matched to them by orthology.
Class: Metabolism > Metabolism of cofactors and vitamins

Pyruvate oxidation, pyruvate => acetyl-CoA (module M00307, complete in this genome)
1) Pyruvate + Thiamin diphosphate => 2-(alpha-Hydroxyethyl)thiamine diphosphate. Pyruvate + Thiamin diphosphate <=> 2-(alpha-Hydroxyethyl)thiamine diphosphate + CO2 (R00014, EC 1.2.4.1). Catalysed by pyruvate dehydrogenase E1 component: aceE (MRA_2261).
2) 2-(alpha-Hydroxyethyl)thiamine diphosphate + Enzyme N6-(lipoyl)lysine <=> [Dihydrolipoyllysine-residue acetyltransferase] S-acetyldihydrolipoyllysine + Thiamin diphosphate (R03270, EC 1.2.4.1). Catalysed by pyruvate dehydrogenase E1 component: aceE.
3) [Dihydrolipoyllysine-residue acetyltransferase] S-acetyldihydrolipoyllysine => Acetyl-CoA + Enzyme N6-(dihydrolipoyl)lysine. Acetyl-CoA + Enzyme N6-(dihydrolipoyl)lysine <=> CoA + [Dihydrolipoyllysine-residue acetyltransferase] S-acetyldihydrolipoyllysine (R02569, EC 2.3.1.12). Catalysed by pyruvate dehydrogenase E2 component (dihydrolipoyllysine-residue acetyltransferase): dlaT (MRA_2231).
  Alternative to steps 1-3: Pyruvate => Acetyl-CoA. Pyruvate + CoA + NAD+ <=> Acetyl-CoA + CO2 + NADH + H+ (R00209, EC 1.2.1.104). Catalysed by pyruvate dehydrogenase E1 component: aceE; dihydrolipoyl dehydrogenase: lpd (MRA_0468); pyruvate dehydrogenase E2 component (dihydrolipoyllysine-residue acetyltransferase): dlaT.
4) Enzyme N6-(dihydrolipoyl)lysine <=> Enzyme N6-(lipoyl)lysine. Enzyme N6-(dihydrolipoyl)lysine + NAD+ <=> Enzyme N6-(lipoyl)lysine + NADH + H+ (R07618, EC 1.8.1.4). Catalysed by dihydrolipoyl dehydrogenase: lpd.

Lipoic acid biosynthesis, plants and bacteria, octanoyl-ACP => dihydrolipoyl-E2/H (module M00881, complete in this genome)
1) Octanoyl-[acp] => [Lipoyl-carrier protein E2]-N6-octanoyl-L-lysine. Octanoyl-[acp] + Lipoyl-carrier protein E2 <=> [Lipoyl-carrier protein E2]-N6-octanoyl-L-lysine + Acyl-carrier protein (R12427, EC 2.3.1.181). Catalysed by lipoyl(octanoyl) transferase: lipB (MRA_2233).
2) [Lipoyl-carrier protein E2]-N6-octanoyl-L-lysine => Enzyme N6-(dihydrolipoyl)lysine. [Lipoyl-carrier protein E2]-N6-octanoyl-L-lysine + [Fe-S] cluster scaffold protein carrying a [4Fe-4S]2+ cluster + 2 S-Adenosyl-L-methionine + 2 Reduced [2Fe-2S] ferredoxin + 8 H+ <=> Enzyme N6-(dihydrolipoyl)lysine + [Fe-S] cluster scaffold protein + 2 Hydrogen sulfide + 4 Fe2+ + 2 L-Methionine + 2 5'-Deoxyadenosine + 2 Oxidized [2Fe-2S] ferredoxin (R12423, EC 2.8.1.8). Catalysed by lipoyl synthase: lipA (MRA_2234).
3) From the substrate of step 1: Octanoyl-[acp] => [Glycine cleavage system H]-N6-octanoyl-L-lysine. Octanoyl-[acp] + Glycine cleavage system H <=> [Glycine cleavage system H]-N6-octanoyl-L-lysine + Acyl-carrier protein (R12428, EC 2.3.1.181). Catalysed by lipoyl(octanoyl) transferase: lipB.
4) [Glycine cleavage system H]-N6-octanoyl-L-lysine => Dihydrolipoylprotein. [Glycine cleavage system H]-N6-octanoyl-L-lysine + [Fe-S] cluster scaffold protein carrying a [4Fe-4S]2+ cluster + 2 S-Adenosyl-L-methionine + 2 Reduced [2Fe-2S] ferredoxin + 8 H+ <=> Dihydrolipoylprotein + [Fe-S] cluster scaffold protein + 2 Hydrogen sulfide + 4 Fe2+ + 2 L-Methionine + 2 5'-Deoxyadenosine + 2 Oxidized [2Fe-2S] ferredoxin (R12424, EC 2.8.1.8). Catalysed by lipoyl synthase: lipA.

Glycine cleavage system (module M00621, complete in this genome)
1) Glycine + Lipoylprotein <=> [Protein]-S8-aminomethyldihydrolipoyllysine + CO2 (R03425, EC 1.4.4.2). Catalysed by glycine cleavage system P protein (glycine dehydrogenase): gcvB (MRA_1843).
2) [Protein]-S8-aminomethyldihydrolipoyllysine + Tetrahydrofolate <=> Dihydrolipoylprotein + 5,10-Methylenetetrahydrofolate + Ammonia (R04125, EC 2.1.2.10). Catalysed by glycine cleavage system T protein (aminomethyltransferase): gcvT (MRA_2227).
3) Dihydrolipoylprotein <=> Lipoylprotein. Dihydrolipoylprotein + NAD+ <=> Lipoylprotein + NADH + H+ (R03815, EC 1.8.1.4). Catalysed by dihydrolipoyl dehydrogenase: lpd.
4) From the substrate of step 2: Glycine + Tetrahydrofolate => Ammonia + 5,10-Methylenetetrahydrofolate. Glycine + Tetrahydrofolate + NAD+ <=> 5,10-Methylenetetrahydrofolate + Ammonia + CO2 + NADH + H+ (R01221, EC 1.4.1.27). Catalysed by glycine cleavage system P protein (glycine dehydrogenase): gcvB; dihydrolipoyl dehydrogenase: lpd; glycine cleavage system T protein (aminomethyltransferase): gcvT; glycine cleavage system H protein: gcvH (MRA_1838).

Further reactions
  Links Enzyme N6-(dihydrolipoyl)lysine + 2-Methylpropanoyl-CoA and [Dihydrolipoyllysine-residue (2-methylpropanoyl)transferase] S-(2-methylpropanoyl)dihydrolipoyllysine. 2-Methylpropanoyl-CoA + Enzyme N6-(dihydrolipoyl)lysine <=> CoA + [Dihydrolipoyllysine-residue (2-methylpropanoyl)transferase] S-(2-methylpropanoyl)dihydrolipoyllysine (R02662, EC 2.3.1.168). Catalysed by 2-oxoisovalerate dehydrogenase E2 component (dihydrolipoyl transacylase): pdhC (MRA_2521).
  Links Enzyme N6-(dihydrolipoyl)lysine + (S)-2-Methylbutanoyl-CoA and [Dihydrolipoyllysine-residue (2-methylpropanoyl)transferase] S-(2-methylbutanoyl)dihydrolipoyllysine. (S)-2-Methylbutanoyl-CoA + Enzyme N6-(dihydrolipoyl)lysine <=> CoA + [Dihydrolipoyllysine-residue (2-methylpropanoyl)transferase] S-(2-methylbutanoyl)dihydrolipoyllysine (R03174, EC 2.3.1.168). Catalysed by 2-oxoisovalerate dehydrogenase E2 component (dihydrolipoyl transacylase): pdhC.
  Links Enzyme N6-(dihydrolipoyl)lysine + 3-Methylbutanoyl-CoA and [Dihydrolipoyllysine-residue (2-methylpropanoyl)transferase] S-(3-methylbutanoyl)dihydrolipoyllysine. 3-Methylbutanoyl-CoA + Enzyme N6-(dihydrolipoyl)lysine <=> CoA + [Dihydrolipoyllysine-residue (2-methylpropanoyl)transferase] S-(3-methylbutanoyl)dihydrolipoyllysine (R04097, EC 2.3.1.168). Catalysed by 2-oxoisovalerate dehydrogenase E2 component (dihydrolipoyl transacylase): pdhC.
  2-Oxoglutarate + Thiamin diphosphate => 3-Carboxy-1-hydroxypropyl-ThPP. 2-Oxoglutarate + Thiamin diphosphate <=> 3-Carboxy-1-hydroxypropyl-ThPP + CO2 (R00621, EC 1.2.4.2). Catalysed by multifunctional 2-oxoglutarate metabolism enzyme: kgd (MRA_1256).
  3-Carboxy-1-hydroxypropyl-ThPP + Enzyme N6-(lipoyl)lysine <=> [Dihydrolipoyllysine-residue succinyltransferase] S-succinyldihydrolipoyllysine + Thiamin diphosphate (R03316, EC 1.2.4.2). Catalysed by multifunctional 2-oxoglutarate metabolism enzyme: kgd.
  Links Thiamin diphosphate + 3-Methyl-2-oxobutanoic acid and 2-Methyl-1-hydroxypropyl-ThPP. 3-Methyl-2-oxobutanoic acid + Thiamin diphosphate <=> 2-Methyl-1-hydroxypropyl-ThPP + CO2 (R07599, EC 1.2.4.4). Catalysed by 2-oxoisovalerate dehydrogenase E1 component subunit alpha: pdhA (MRA_2523); 2-oxoisovalerate dehydrogenase E1 component subunit beta: pdhB (MRA_2522).
  Links 2-Methyl-1-hydroxypropyl-ThPP + Enzyme N6-(lipoyl)lysine and Thiamin diphosphate + [Dihydrolipoyllysine-residue (2-methylpropanoyl)transferase] S-(2-methylpropanoyl)dihydrolipoyllysine. 2-Methyl-1-hydroxypropyl-ThPP + Enzyme N6-(lipoyl)lysine <=> [Dihydrolipoyllysine-residue (2-methylpropanoyl)transferase] S-(2-methylpropanoyl)dihydrolipoyllysine + Thiamin diphosphate (R07600, EC 1.2.4.4). Catalysed by 2-oxoisovalerate dehydrogenase E1 component subunit alpha: pdhA; 2-oxoisovalerate dehydrogenase E1 component subunit beta: pdhB.
  Links Thiamin diphosphate + 4-Methyl-2-oxopentanoate and 3-Methyl-1-hydroxybutyl-ThPP. 4-Methyl-2-oxopentanoate + Thiamin diphosphate <=> 3-Methyl-1-hydroxybutyl-ThPP + CO2 (R07601, EC 1.2.4.4). Catalysed by 2-oxoisovalerate dehydrogenase E1 component subunit alpha: pdhA; 2-oxoisovalerate dehydrogenase E1 component subunit beta: pdhB.
  Links 3-Methyl-1-hydroxybutyl-ThPP + Enzyme N6-(lipoyl)lysine and Thiamin diphosphate + [Dihydrolipoyllysine-residue (2-methylpropanoyl)transferase] S-(3-methylbutanoyl)dihydrolipoyllysine. 3-Methyl-1-hydroxybutyl-ThPP + Enzyme N6-(lipoyl)lysine <=> [Dihydrolipoyllysine-residue (2-methylpropanoyl)transferase] S-(3-methylbutanoyl)dihydrolipoyllysine + Thiamin diphosphate (R07602, EC 1.2.4.4). Catalysed by 2-oxoisovalerate dehydrogenase E1 component subunit alpha: pdhA; 2-oxoisovalerate dehydrogenase E1 component subunit beta: pdhB.
  Links Thiamin diphosphate + (S)-3-Methyl-2-oxopentanoic acid and 2-Methyl-1-hydroxybutyl-ThPP. (S)-3-Methyl-2-oxopentanoic acid + Thiamin diphosphate <=> 2-Methyl-1-hydroxybutyl-ThPP + CO2 (R07603, EC 1.2.4.4). Catalysed by 2-oxoisovalerate dehydrogenase E1 component subunit alpha: pdhA; 2-oxoisovalerate dehydrogenase E1 component subunit beta: pdhB.
  Links 2-Methyl-1-hydroxybutyl-ThPP + Enzyme N6-(lipoyl)lysine and Thiamin diphosphate + [Dihydrolipoyllysine-residue (2-methylpropanoyl)transferase] S-(2-methylbutanoyl)dihydrolipoyllysine. 2-Methyl-1-hydroxybutyl-ThPP + Enzyme N6-(lipoyl)lysine <=> [Dihydrolipoyllysine-residue (2-methylpropanoyl)transferase] S-(2-methylbutanoyl)dihydrolipoyllysine + Thiamin diphosphate (R07604, EC 1.2.4.4). Catalysed by 2-oxoisovalerate dehydrogenase E1 component subunit alpha: pdhA; 2-oxoisovalerate dehydrogenase E1 component subunit beta: pdhB.
  [Dihydrolipoyllysine-residue succinyltransferase] S-succinyldihydrolipoyllysine => Succinyl-CoA + Enzyme N6-(dihydrolipoyl)lysine. Succinyl-CoA + Enzyme N6-(dihydrolipoyl)lysine <=> CoA + [Dihydrolipoyllysine-residue succinyltransferase] S-succinyldihydrolipoyllysine (R02570, EC 2.3.1.61). Catalysed by multifunctional 2-oxoglutarate metabolism enzyme: kgd.

Modules complete in this genome
  Glycine cleavage system (M00621)
  Pyruvate oxidation, pyruvate => acetyl-CoA (M00307)
  Lipoic acid biosynthesis, plants and bacteria, octanoyl-ACP => dihydrolipoyl-E2/H (M00881)
